One subsystem of HepG2_ecModel_protConstrained (SysBioChalmers/EnzymeConstrained_humanModels), a genome-scale metabolic model of an organism or community that the file does not name: 15144 reactions and 1271 genes (part 7 of 68).
The model file names no subsystems; reactions are grouped by the subsystem or pathway that their identifiers have in BiGG, VMH, KEGG or MetaCyc, so a group may be only a fragment of its pathway.

reaction | equation | compartment | EC | gene rule | PMID
(No3) | 7.93651e-05 prot_P30837 [extracellular] + pmet_HMR_4797 [cytosol] → H+ [cytosol] + methylmalonate [cytosol] + NADH [cytosol] | several | - | - | -
(No4) | 7.93651e-05 prot_P49189 [extracellular] + pmet_HMR_4797 [cytosol] → H+ [cytosol] + methylmalonate [cytosol] + NADH [cytosol] | several | - | - | -
(No5) | 7.93651e-05 prot_P49419 [extracellular] + pmet_HMR_4797 [cytosol] → H+ [cytosol] + methylmalonate [cytosol] + NADH [cytosol] | several | - | - | -
(No1) | pmet_HMR_6419 [mitochondria] + 2.95508e-05 prot_P21953 [extracellular] → CO2 [mitochondria] + S-(2-methylbutanoyl)-dihydrolipoamide [mitochondria] | several | - | - | -
(No1) | CoA [mitochondria] + S-(2-methylbutanoyl)-dihydrolipoamide [mitochondria] + 6.27491e-06 prot_P11182 [extracellular] → 2-methylbutyryl-CoA [mitochondria] + dihydrolipoamide [mitochondria] | several | - | DBT | -
(No1) | 2-methylbutyryl-CoA [mitochondria] + FAD [mitochondria] + 6.82501e-06 prot_P45954 [extracellular] → FADH2 [mitochondria] + tiglyl-CoA [mitochondria] | several | - | ACADSB | -
(reversible) (No1) | FADH2 [mitochondria] + tiglyl-CoA [mitochondria] + 6.82501e-06 prot_P45954 [extracellular] → 2-methylbutyryl-CoA [mitochondria] + FAD [mitochondria] | several | - | ACADSB | -
(No2) | pmet_HMR_6419 [mitochondria] + 2.95508e-05 prot_P12694 [extracellular] → CO2 [mitochondria] + S-(2-methylbutanoyl)-dihydrolipoamide [mitochondria] | several | - | - | -
(No1) | 2.95508e-05 prot_P21953 [extracellular] + pmet_HMR_6421 [mitochondria] → CO2 [mitochondria] + S-(3-methylbutanoyl)-dihydrolipoamide [mitochondria] | several | - | - | -
(No1) | CoA [mitochondria] + S-(3-methylbutanoyl)-dihydrolipoamide [mitochondria] + 6.27491e-06 prot_P11182 [extracellular] → dihydrolipoamide [mitochondria] + isovaleryl-CoA [mitochondria] | several | - | DBT | -
(reversible) (No1) | FAD [mitochondria] + isovaleryl-CoA [mitochondria] + 2.77778e-05 prot_P45954 [extracellular] → 3-methylcrotonyl-CoA [mitochondria] + FADH2 [mitochondria] | several | - | ACADSB | -
(No1) | 3-methylcrotonyl-CoA [mitochondria] + FADH2 [mitochondria] + 6.82501e-06 prot_P45954 [extracellular] → FAD [mitochondria] + isovaleryl-CoA [mitochondria] | several | - | ACADSB | -
(reversible) (No1) | isovaleryl-CoA [mitochondria] + ubiquinone [mitochondria] + 2.77778e-05 prot_P26440 [extracellular] → 3-methylcrotonyl-CoA [mitochondria] + ubiquinol [mitochondria] | several | - | IVD | -
(No1) | 3-methylcrotonyl-CoA [mitochondria] + ubiquinol [mitochondria] + 2.77778e-05 prot_P26440 [extracellular] → isovaleryl-CoA [mitochondria] + ubiquinone [mitochondria] | several | - | IVD | -
(No2) | 2.95508e-05 prot_P12694 [extracellular] + pmet_HMR_6421 [mitochondria] → CO2 [mitochondria] + S-(3-methylbutanoyl)-dihydrolipoamide [mitochondria] | several | - | - | -
(No2) | 2.24739e-07 prot_Q6YP21 [extracellular] + pmet_HMR_4222 [cytosol] → AKG [cytosol] + kynurenine [cytosol] | several | - | - | -
(No2) | 2.24739e-07 prot_Q6YP21 [extracellular] + pmet_HMR_4244 [cytosol] → 4-(2-amino-3-hydroxyphenyl)-2,4-dioxobutanoate [cytosol] + glutamate [cytosol] | several | - | - | -
(No2) | 2.24739e-07 prot_Q6YP21 [extracellular] + pmet_HMR_4246 [cytosol] → glutamate [cytosol] + H2O [cytosol] + xanthurenate [cytosol] | several | - | - | -
(No1) | tryptophan [cytosol] + 0.000112007 prot_P20711 [extracellular] → CO2 [cytosol] + tryptamine [cytosol] | several | - | DDC | -
(No1) | 7.93651e-05 prot_P27338 [extracellular] + pmet_HMR_6713 [cytosol] → H2O2 [cytosol] + indole-3-acetaldehyde [cytosol] + NH3 [cytosol] | several | - | - | -
(No2) | 7.93651e-05 prot_P21397 [extracellular] + pmet_HMR_6713 [cytosol] → H2O2 [cytosol] + indole-3-acetaldehyde [cytosol] + NH3 [cytosol] | several | - | - | -
(No1) | 2.45821e-05 prot_P51648 [extracellular] + pmet_HMR_6714 [cytosol] → H+ [cytosol] + indoleacetate [cytosol] + NADH [cytosol] | several | - | - | -
(No2) | 2.45821e-05 prot_P05091 [extracellular] + pmet_HMR_6714 [cytosol] → H+ [cytosol] + indoleacetate [cytosol] + NADH [cytosol] | several | - | - | -
(No3) | 2.45821e-05 prot_P30837 [extracellular] + pmet_HMR_6714 [cytosol] → H+ [cytosol] + indoleacetate [cytosol] + NADH [cytosol] | several | - | - | -
(No4) | 2.45821e-05 prot_P49189 [extracellular] + pmet_HMR_6714 [cytosol] → H+ [cytosol] + indoleacetate [cytosol] + NADH [cytosol] | several | - | - | -
(No5) | 2.45821e-05 prot_P49419 [extracellular] + pmet_HMR_6714 [cytosol] → H+ [cytosol] + indoleacetate [cytosol] + NADH [cytosol] | several | - | - | -
(No1) | pmet_HMR_6715 [cytosol] + 0.000280584 prot_P21964 [extracellular] → methyl-indole-3-acetate [cytosol] + SAH [cytosol] | several | - | - | -
(No1) | 5.14403e-05 prot_P27338 [extracellular] + pmet_HMR_6719 [cytosol] → 4,6-dihydroxyquinoline [cytosol] + H2O2 [cytosol] + NH3 [cytosol] | several | - | - | -
(No2) | 5.14403e-05 prot_P21397 [extracellular] + pmet_HMR_6719 [cytosol] → 4,6-dihydroxyquinoline [cytosol] + H2O2 [cytosol] + NH3 [cytosol] | several | - | - | -
(No1) | 0.000280584 prot_P21964 [extracellular] + pmet_HMR_6730 [cytosol] → 3-O-methyldopa [cytosol] + SAH [cytosol] | several | - | - | -
(No1) | L-dopa [cytosol] + 0.00396825 prot_P20711 [extracellular] → CO2 [cytosol] + dopamine [cytosol] | several | - | DDC | -
(No1) | dopamine [cytosol] + H2O2 [cytosol] + 2.90259e-07 prot_P30041 [extracellular] → dopamine-O-quinone [cytosol] + 2 H2O [cytosol] | several | - | PRDX6 | -
(reversible) (No1) | dopamine-O-quinone [cytosol] + 2 H2O [cytosol] + 1.32749e-08 prot_P30041 [extracellular] → dopamine [cytosol] + H2O2 [cytosol] | several | - | PRDX6 | -
(reversible) (No1) | dopamine-O-quinone [cytosol] + H2O2 [cytosol] + 2.90259e-07 prot_P30041 [extracellular] → dopaminochrome [cytosol] + 2 H+ [cytosol] + H2O [cytosol] | several | - | PRDX6 | -
(No1) | dopaminochrome [cytosol] + 2 H+ [cytosol] + H2O [cytosol] + 1.32749e-08 prot_P30041 [extracellular] → dopamine-O-quinone [cytosol] + H2O2 [cytosol] | several | - | PRDX6 | -
(No1) | 0.000280584 prot_P21964 [extracellular] + pmet_HMR_6736 [cytosol] → N-methylsalsolinol [cytosol] + SAH [cytosol] | several | - | - | -
(No1) | salsolinol-1-carboxylate [cytosol] + 0.000112007 prot_P20711 [extracellular] → 1,2-dehydrosalsolinol [cytosol] + CO2 [cytosol] + 2 H+ [cytosol] | several | - | DDC | -
(No1) | 5.14403e-05 prot_P27338 [extracellular] + pmet_HMR_6745 [cytosol] → 3,4-dihydroxymandelaldehyde [cytosol] + H2O2 [cytosol] + methylamine [cytosol] | several | - | - | -
(No1) | H2O [cytosol] + methylamine [cytosol] + O2 [cytosol] + 4.96032e-05 prot_Q16853 [extracellular] → formaldehyde [cytosol] + H2O2 [cytosol] + NH3 [cytosol] | several | - | AOC3 | -
(No2) | 5.14403e-05 prot_P21397 [extracellular] + pmet_HMR_6745 [cytosol] → 3,4-dihydroxymandelaldehyde [cytosol] + H2O2 [cytosol] + methylamine [cytosol] | several | - | - | -
(No1) | 0.000280584 prot_P21964 [extracellular] + pmet_HMR_6746 [cytosol] → L-metanephrine [cytosol] + SAH [cytosol] | several | - | - | -
(No1) | 5.14403e-05 prot_P27338 [extracellular] + pmet_HMR_6747 [cytosol] → 3-methoxy-4-hydroxyphenylglycolaldehyde [cytosol] + H2O2 [cytosol] + methylamine [cytosol] | several | - | - | -
(No2) | 5.14403e-05 prot_P21397 [extracellular] + pmet_HMR_6747 [cytosol] → 3-methoxy-4-hydroxyphenylglycolaldehyde [cytosol] + H2O2 [cytosol] + methylamine [cytosol] | several | - | - | -
(No1) | 0.000280584 prot_P21964 [extracellular] + pmet_HMR_6750 [cytosol] → normetanephrine [cytosol] + SAH [cytosol] | several | - | - | -
(No1) | 5.14403e-05 prot_P27338 [extracellular] + pmet_HMR_6751 [cytosol] → 3-methoxy-4-hydroxyphenylglycolaldehyde [cytosol] + H2O2 [cytosol] + NH3 [cytosol] | several | - | - | -
(No2) | 5.14403e-05 prot_P21397 [extracellular] + pmet_HMR_6751 [cytosol] → 3-methoxy-4-hydroxyphenylglycolaldehyde [cytosol] + H2O2 [cytosol] + NH3 [cytosol] | several | - | - | -
(No1) | 5.14403e-05 prot_P27338 [extracellular] + pmet_HMR_6752 [cytosol] → 3,4-dihydroxymandelaldehyde [cytosol] + H2O2 [cytosol] + NH3 [cytosol] | several | - | - | -
(No2) | 5.14403e-05 prot_P21397 [extracellular] + pmet_HMR_6752 [cytosol] → 3,4-dihydroxymandelaldehyde [cytosol] + H2O2 [cytosol] + NH3 [cytosol] | several | - | - | -
(No1) | 0.000280584 prot_P21964 [extracellular] + pmet_HMR_6755 [cytosol] → SAH [cytosol] + vanillylmandelate [cytosol] | several | - | - | -
(No2) | 3.12813e-05 prot_P28332 [extracellular] + pmet_HMR_6756 [cytosol] → 3,4-dihydroxyphenylethyleneglycol [cytosol] + NAD+ [cytosol] | several | - | - | -
(No3) | 5.44662e-07 prot_P11766 [extracellular] + pmet_HMR_6756 [cytosol] → 3,4-dihydroxyphenylethyleneglycol [cytosol] + NAD+ [cytosol] | several | - | - | -
(No4) | 3.12813e-05 prot_P08319 [extracellular] + pmet_HMR_6756 [cytosol] → 3,4-dihydroxyphenylethyleneglycol [cytosol] + NAD+ [cytosol] | several | - | - | -
(No1) | 0.00111557 prot_P27338 [extracellular] + pmet_HMR_6758 [cytosol] → 3,4-dihydroxyphenylacetaldehyde [cytosol] + H2O2 [cytosol] + NH3 [cytosol] | several | - | - | -
(No3) | 0.00111557 prot_P21397 [extracellular] + pmet_HMR_6758 [cytosol] → 3,4-dihydroxyphenylacetaldehyde [cytosol] + H2O2 [cytosol] + NH3 [cytosol] | several | - | - | -
(No1) | 0.000280584 prot_P21964 [extracellular] + pmet_HMR_6762 [cytosol] → homovanillate [cytosol] + SAH [cytosol] | several | - | - | -
(No1) | 0.00146199 prot_P21964 [extracellular] + pmet_HMR_6763 [cytosol] → 3-methoxytyramine [cytosol] + SAH [cytosol] | several | - | - | -
(No1) | 5.14403e-05 prot_P27338 [extracellular] + pmet_HMR_6764 [cytosol] → 3-methoxy-4-hydroxyphenylacetaldehyde [cytosol] + H2O2 [cytosol] + NH3 [cytosol] | several | - | - | -
(No2) | 5.14403e-05 prot_P21397 [extracellular] + pmet_HMR_6764 [cytosol] → 3-methoxy-4-hydroxyphenylacetaldehyde [cytosol] + H2O2 [cytosol] + NH3 [cytosol] | several | - | - | -
(No1) | 8.62664e-07 prot_P17174 [extracellular] + pmet_HMR_6768 [cytosol] → 4-hydroxyphenylpyruvate [cytosol] + glutamate [cytosol] | several | - | - | -
(No1) | 4-hydroxyphenylpyruvate [cytosol] + O2 [cytosol] + 0.000126263 prot_P32754 [extracellular] → CO2 [cytosol] + homogentisate [cytosol] | several | - | HPD | -
(No1) | homogentisate [cytosol] + O2 [cytosol] + 4.32003e-06 prot_Q93099 [extracellular] → 4-maleylacetoacetate [cytosol] | several | - | HGD | -
(No1) | 4-maleylacetoacetate [cytosol] + 5.98659e-07 prot_O43708 [extracellular] → fumarylacetoacetate [cytosol] | several | - | GSTZ1 | -
(No1) | fumarylacetoacetate [cytosol] + H2O [cytosol] + 1.28885e-07 prot_P16930 [extracellular] → acetoacetate [cytosol] + fumarate [cytosol] | several | - | FAH | -
(No1) | acetoacetate [cytosol] + ATP [cytosol] + CoA [cytosol] + 6.33714e-05 prot_Q86V21 [extracellular] → acetoacetyl-CoA [cytosol] + AMP [cytosol] + PPi [cytosol] | several | - | AACS | -
(No2) | 6.31313e-07 prot_P00505 [extracellular] + pmet_HMR_6768 [cytosol] → 4-hydroxyphenylpyruvate [cytosol] + glutamate [cytosol] | several | - | - | -
(No1) | 0.000280584 prot_P21964 [extracellular] + pmet_HMR_6788 [cytosol] → N-methyltyramine [cytosol] + SAH [cytosol] | several | - | - | -
(No1) | 5.24109e-05 prot_P27338 [extracellular] + pmet_HMR_6789 [cytosol] → 4-hydroxyphenylacetaldehyde [cytosol] + H2O2 [cytosol] + NH3 [cytosol] | several | - | - | -
(No3) | 5.24109e-05 prot_P21397 [extracellular] + pmet_HMR_6789 [cytosol] → 4-hydroxyphenylacetaldehyde [cytosol] + H2O2 [cytosol] + NH3 [cytosol] | several | - | - | -
(No1) | pmet_HMR_6800 [cytosol] + 1.93992e-07 prot_P36537 [extracellular] → thyroxine [cytosol] + UDP-glucuronate [cytosol] | several | - | - | -
(No2) | pmet_HMR_6800 [cytosol] + 1.93992e-07 prot_Q6UWM9 [extracellular] → thyroxine [cytosol] + UDP-glucuronate [cytosol] | several | - | - | -
(No3) | pmet_HMR_6800 [cytosol] + 1.93992e-07 prot_P16662 [extracellular] → thyroxine [cytosol] + UDP-glucuronate [cytosol] | several | - | - | -
(No1) | 1.93992e-07 prot_P36537 [extracellular] + pmet_HMR_6801 [endoplasmic reticulum] → 3,5,3,5-tetraiodo-L-thyronine-beta-D-glucuronoside [endoplasmic reticulum] + UDP [endoplasmic reticulum] | several | - | - | -
(No2) | 1.93992e-07 prot_Q6UWM9 [extracellular] + pmet_HMR_6801 [endoplasmic reticulum] → 3,5,3,5-tetraiodo-L-thyronine-beta-D-glucuronoside [endoplasmic reticulum] + UDP [endoplasmic reticulum] | several | - | - | -
(No3) | 1.93992e-07 prot_P16662 [extracellular] + pmet_HMR_6801 [endoplasmic reticulum] → 3,5,3,5-tetraiodo-L-thyronine-beta-D-glucuronoside [endoplasmic reticulum] + UDP [endoplasmic reticulum] | several | - | - | -
(No1) | pmet_HMR_6815 [cytosol] + 2.89352e-08 prot_P10620 [extracellular] → dopaminochrome [cytosol] + GSH [cytosol] | several | - | - | -
(No3) | pmet_HMR_6815 [cytosol] + 2.89352e-08 prot_Q99735 [extracellular] → dopaminochrome [cytosol] + GSH [cytosol] | several | - | - | -
(No4) | 2.89352e-08 prot_O43708 [extracellular] + pmet_HMR_6815 [cytosol] → dopaminochrome [cytosol] + GSH [cytosol] | several | - | - | -
(No5) | pmet_HMR_6815 [cytosol] + 2.89352e-08 prot_P09488 [extracellular] → dopaminochrome [cytosol] + GSH [cytosol] | several | - | - | -
(No6) | pmet_HMR_6815 [cytosol] + 2.89352e-08 prot_P21266 [extracellular] → dopaminochrome [cytosol] + GSH [cytosol] | several | - | - | -
(No8) | pmet_HMR_6815 [cytosol] + 2.89352e-08 prot_P78417 [extracellular] → dopaminochrome [cytosol] + GSH [cytosol] | several | - | - | -
(No9) | pmet_HMR_6815 [cytosol] + 2.89352e-08 prot_Q03013 [extracellular] → dopaminochrome [cytosol] + GSH [cytosol] | several | - | - | -
(No10) | pmet_HMR_6815 [cytosol] + 2.89352e-08 prot_O15217 [extracellular] → dopaminochrome [cytosol] + GSH [cytosol] | several | - | - | -
(No11) | pmet_HMR_6815 [cytosol] + 2.89352e-08 prot_Q9Y2Q3 [extracellular] → dopaminochrome [cytosol] + GSH [cytosol] | several | - | - | -
(No12) | pmet_HMR_6815 [cytosol] + 2.89352e-08 prot_P28161 [extracellular] → dopaminochrome [cytosol] + GSH [cytosol] | several | - | - | -
(No13) | pmet_HMR_6815 [cytosol] + 2.89352e-08 prot_P08263 [extracellular] → dopaminochrome [cytosol] + GSH [cytosol] | several | - | - | -
(No1) | pmet_HMR_6829 [cytosol] + 8.81135e-05 prot_P52848 [extracellular] → 3,3-diiodo-L-thyronine-4-O-sulfate [cytosol] + PAP [cytosol] | several | - | - | -
(No1) | 3,3-diiodo-L-thyronine-4-O-sulfate [cytosol] + H2O [cytosol] + 4.28669e-05 prot_P08842 [extracellular] → 3,3-diiodo-L-thyronine [cytosol] + sulfate [cytosol] | several | - | STS | -
(No3) | pmet_HMR_6829 [cytosol] + 0.000534188 prot_O60243 [extracellular] → 3,3-diiodo-L-thyronine-4-O-sulfate [cytosol] + PAP [cytosol] | several | - | - | -
(No5) | pmet_HMR_6829 [cytosol] + 0.000534188 prot_Q7LGA3 [extracellular] → 3,3-diiodo-L-thyronine-4-O-sulfate [cytosol] + PAP [cytosol] | several | - | - | -
(No7) | pmet_HMR_6829 [cytosol] + 0.000534188 prot_Q9H3Q3 [extracellular] → 3,3-diiodo-L-thyronine-4-O-sulfate [cytosol] + PAP [cytosol] | several | - | - | -
(No9) | pmet_HMR_6829 [cytosol] + 0.000534188 prot_O00338 [extracellular] → 3,3-diiodo-L-thyronine-4-O-sulfate [cytosol] + PAP [cytosol] | several | - | - | -
(No1) | 1.93992e-07 prot_P36537 [extracellular] + pmet_HMR_6836 [cytosol] → reverse triiodthyronine [cytosol] + UDP-glucuronate [cytosol] | several | - | - | -
(No2) | 1.93992e-07 prot_Q6UWM9 [extracellular] + pmet_HMR_6836 [cytosol] → reverse triiodthyronine [cytosol] + UDP-glucuronate [cytosol] | several | - | - | -
(No3) | 1.93992e-07 prot_P16662 [extracellular] + pmet_HMR_6836 [cytosol] → reverse triiodthyronine [cytosol] + UDP-glucuronate [cytosol] | several | - | - | -
(No1) | 1.93992e-07 prot_P36537 [extracellular] + pmet_HMR_6837 [endoplasmic reticulum] → 3,3,5-triiodo-L-thyronine-beta-D-glucuronoside [endoplasmic reticulum] + UDP [endoplasmic reticulum] | several | - | - | -
(No2) | 1.93992e-07 prot_Q6UWM9 [extracellular] + pmet_HMR_6837 [endoplasmic reticulum] → 3,3,5-triiodo-L-thyronine-beta-D-glucuronoside [endoplasmic reticulum] + UDP [endoplasmic reticulum] | several | - | - | -
(No3) | 1.93992e-07 prot_P16662 [extracellular] + pmet_HMR_6837 [endoplasmic reticulum] → 3,3,5-triiodo-L-thyronine-beta-D-glucuronoside [endoplasmic reticulum] + UDP [endoplasmic reticulum] | several | - | - | -
(No1) | O2 [cytosol] + phenylalanine [cytosol] + 1.32749e-08 prot_P30041 [extracellular] → 2-phenylacetamide [cytosol] + CO2 [cytosol] + H2O [cytosol] | several | - | PRDX6 | -
(No1) | 2-phenylacetamide [cytosol] + H2O [cytosol] + 3.08642e-05 prot_Q6GMR7 [extracellular] → NH3 [cytosol] + phenylacetate [cytosol] | several | - | FAAH2 | -
(No1) | pmet_HMR_3875 [cytosol] + 3.14584 prot_Q9NZL9 [extracellular] → Pi [cytosol] + PPi [cytosol] + SAM [cytosol] | several | - | - | -
(No2) | pmet_HMR_3875 [cytosol] + 3.14584 prot_Q00266 [extracellular] → Pi [cytosol] + PPi [cytosol] + SAM [cytosol] | several | - | - | -
(No3) | pmet_HMR_3875 [cytosol] + 3.14584 prot_P31153 [extracellular] → Pi [cytosol] + PPi [cytosol] + SAM [cytosol] | several | - | - | -
(No1) | pmet_HMR_3877 [cytosol] + 4.16708e-08 prot_P23526 [extracellular] → adenosine [cytosol] + homocysteine [cytosol] | several | - | - | -
(No2) | pmet_HMR_3877 [cytosol] + 4.16708e-08 prot_Q96HN2 [extracellular] → adenosine [cytosol] + homocysteine [cytosol] | several | - | - | -
(No3) | pmet_HMR_3877 [cytosol] + 4.16708e-08 prot_O43865 [extracellular] → adenosine [cytosol] + homocysteine [cytosol] | several | - | - | -
(No1) | 8.62664e-07 prot_P17174 [extracellular] + pmet_HMR_3912 [cytosol] → glutamate [cytosol] + mercaptopyruvate [cytosol] | several | - | - | -
(No2) | 6.31313e-07 prot_P00505 [extracellular] + pmet_HMR_3912 [cytosol] → glutamate [cytosol] + mercaptopyruvate [cytosol] | several | - | - | -
(No2) | pmet_HMR_3928 [cytosol] + 5.17101e-05 prot_Q16762 [extracellular] → H2S2O3 [cytosol] + pyruvate [cytosol] | several | - | - | -
(No1) | H2O [cytosol] + H2S2O3 [cytosol] + 3.85802e-09 prot_P17516 [extracellular] → H2S [cytosol] + sulfate [cytosol] | several | - | AKR1C4 | -
(No2) | 8.34168e-06 prot_Q9NNW7 [extracellular] + pmet_HMR_3995 [cytosol] → 2 cysteine [cytosol] + NADP+ [cytosol] | several | - | - | -
(No4) | 8.34168e-06 prot_Q16881 [extracellular] + pmet_HMR_3995 [cytosol] → 2 cysteine [cytosol] + NADP+ [cytosol] | several | - | - | -
(No2) | 5.17101e-05 prot_Q16762 [extracellular] + pmet_HMR_6515 [cytosol] → pyruvate [cytosol] + thiosulfate [cytosol] | several | - | - | -
(No2) | 5.17101e-05 prot_Q16762 [extracellular] + pmet_HMR_6518 [cytosol] → pyruvate [cytosol] + thiocyanate [cytosol] | several | - | - | -
(No2) | 2.59605e-05 prot_Q16762 [extracellular] + pmet_HMR_6520 [mitochondria] → sulfite [mitochondria] + thiocyanate [mitochondria] | several | - | - | -
(No1) | H2O [mitochondria] + O2 [mitochondria] + sulfite [mitochondria] + 9.88533e-06 prot_P51687 [extracellular] → H2O2 [mitochondria] + sulfate [mitochondria] | several | - | SUOX | -
(No1) | 8.62664e-07 prot_P17174 [extracellular] + pmet_HMR_8066 [cytosol] → AKG [cytosol] + L-cysteate [cytosol] | several | - | - | -
(No1) | L-cysteate [cytosol] + 4.74024e-05 prot_Q9Y600 [extracellular] → CO2 [cytosol] + taurine [cytosol] | several | - | CSAD | -
(No2) | 6.31313e-07 prot_P00505 [extracellular] + pmet_HMR_8066 [cytosol] → AKG [cytosol] + L-cysteate [cytosol] | several | - | - | -
(No3) | pmet_HMR_8641 [nucleus] + 0.0213675 prot_Q9Y6K1 [extracellular] → DNA-5-methylcytosine [nucleus] + H+ [nucleus] + SAH [nucleus] | several | - | - | -
(No4) | pmet_HMR_8641 [nucleus] + 0.0213675 prot_P26358 [extracellular] → DNA-5-methylcytosine [nucleus] + H+ [nucleus] + SAH [nucleus] | several | - | - | -
(No2) | pmet_HMR_4116 [cytosol] + 2.90259e-07 prot_Q06830 [extracellular] → GSSG [cytosol] + 2 H2O [cytosol] | several | - | - | -
(No3) | 2.90259e-07 prot_P30041 [extracellular] + pmet_HMR_4116 [cytosol] → GSSG [cytosol] + 2 H2O [cytosol] | several | - | - | -
(No4) | pmet_HMR_4116 [cytosol] + 2.90259e-07 prot_P30044 [extracellular] → GSSG [cytosol] + 2 H2O [cytosol] | several | - | - | -
(No6) | pmet_HMR_4116 [cytosol] + 2.90259e-07 prot_P30048 [extracellular] → GSSG [cytosol] + 2 H2O [cytosol] | several | - | - | -
(No7) | pmet_HMR_4116 [cytosol] + 3.0525e-06 prot_P36969 [extracellular] → GSSG [cytosol] + 2 H2O [cytosol] | several | - | - | -
(No8) | pmet_HMR_4116 [cytosol] + 2.90259e-07 prot_P32119 [extracellular] → GSSG [cytosol] + 2 H2O [cytosol] | several | - | - | -
(No9) | pmet_HMR_4116 [cytosol] + 4.14594e-07 prot_P18283 [extracellular] → GSSG [cytosol] + 2 H2O [cytosol] | several | - | - | -
(No2) | 2.90259e-07 prot_Q06830 [extracellular] + pmet_HMR_4121 [mitochondria] → GSSG [mitochondria] + 2 H2O [mitochondria] | several | - | - | -
(No1) | GSSG [mitochondria] + H+ [mitochondria] + NADPH [mitochondria] + 1.32275e-06 prot_P00390 [extracellular] → 2 GSH [mitochondria] + NADP+ [mitochondria] | several | - | GSR | -
(No1) | GSSG [mitochondria] + H+ [mitochondria] + NADH [mitochondria] + 1.32275e-06 prot_P00390 [extracellular] → 2 GSH [mitochondria] + NAD+ [mitochondria] | several | - | GSR | -
(No3) | 2.90259e-07 prot_P30041 [extracellular] + pmet_HMR_4121 [mitochondria] → GSSG [mitochondria] + 2 H2O [mitochondria] | several | - | - | -
(No4) | 2.90259e-07 prot_P30044 [extracellular] + pmet_HMR_4121 [mitochondria] → GSSG [mitochondria] + 2 H2O [mitochondria] | several | - | - | -
(No6) | 2.90259e-07 prot_P30048 [extracellular] + pmet_HMR_4121 [mitochondria] → GSSG [mitochondria] + 2 H2O [mitochondria] | several | - | - | -
(No7) | 3.0525e-06 prot_P36969 [extracellular] + pmet_HMR_4121 [mitochondria] → GSSG [mitochondria] + 2 H2O [mitochondria] | several | - | - | -
(No8) | 2.90259e-07 prot_P32119 [extracellular] + pmet_HMR_4121 [mitochondria] → GSSG [mitochondria] + 2 H2O [mitochondria] | several | - | - | -
(No9) | 4.14594e-07 prot_P18283 [extracellular] + pmet_HMR_4121 [mitochondria] → GSSG [mitochondria] + 2 H2O [mitochondria] | several | - | - | -
(No2) | pmet_HMR_4175 [cytosol] + 2.41546e-07 prot_P19440 [extracellular] → cys-gly [cytosol] + glutamate [cytosol] | several | - | - | -
(No4) | pmet_HMR_4175 [cytosol] + 2.41546e-07 prot_Q9UJ14 [extracellular] → cys-gly [cytosol] + glutamate [cytosol] | several | - | - | -
(No5) | pmet_HMR_4175 [cytosol] + 2.41546e-07 prot_P36268 [extracellular] → cys-gly [cytosol] + glutamate [cytosol] | several | - | - | -
(No1) | pmet_HMR_4324 [cytosol] + 3.38753e-05 prot_P48506 [extracellular] → ADP [cytosol] + gamma-glutamyl-cysteine [cytosol] + Pi [cytosol] | several | - | - | -
(No2) | pmet_HMR_4324 [cytosol] + 3.38753e-05 prot_P48507 [extracellular] → ADP [cytosol] + gamma-glutamyl-cysteine [cytosol] + Pi [cytosol] | several | - | - | -
(No1) | pmet_HMR_4328 [cytosol] + 2.34808e-06 prot_P28838 [extracellular] → cysteine [cytosol] + glycine [cytosol] | several | - | - | -
(No2) | pmet_HMR_4328 [cytosol] + 1.97006e-06 prot_P55786 [extracellular] → cysteine [cytosol] + glycine [cytosol] | several | - | - | -
(No3) | pmet_HMR_4328 [cytosol] + 9.16758e-07 prot_P15144 [extracellular] → cysteine [cytosol] + glycine [cytosol] | several | - | - | -
(No1) | pmet_HMR_4708 [cytosol] + 1.51791e-05 prot_O75223 [extracellular] → 5-oxoproline [cytosol] + cysteine [cytosol] | several | - | - | -
(No1) | 5-oxoproline [cytosol] + ATP [cytosol] + 2 H2O [cytosol] + 0.00237417 prot_O14841 [extracellular] → ADP [cytosol] + glutamate [cytosol] + Pi [cytosol] | several | - | OPLAH | -
(No2) | 2.41546e-07 prot_P19440 [extracellular] + pmet_HMR_8769 [cytosol] → (5-L-glutamyl)-L-amino acid [extracellular] + cys-gly [extracellular] | several | - | - | -
(No3) | 2.41546e-07 prot_Q9UJ14 [extracellular] + pmet_HMR_8769 [cytosol] → (5-L-glutamyl)-L-amino acid [extracellular] + cys-gly [extracellular] | several | - | - | -
(No1) | 1.51791e-05 prot_O75223 [extracellular] + pmet_HMR_8770 [extracellular] → 5-oxoproline [cytosol] + alanine [cytosol] | several | - | - | -
(No1) | 7.48727e-05 prot_P51648 [extracellular] + pmet_HMR_4079 [cytosol] → beta-alanine [cytosol] + H+ [cytosol] + NADPH [cytosol] | several | - | - | -
(No1) | ATP [cytosol] + beta-alanine [cytosol] + histidine [cytosol] + 5.9577e-05 prot_A5YM72 [extracellular] → AMP [cytosol] + carnosine [cytosol] + PPi [cytosol] | several | - | CARNS1 | -
(No1) | carnosine [cytosol] + H2O [cytosol] + 4.48029e-06 prot_Q96KP4 [extracellular] → beta-alanine [cytosol] + histidine [cytosol] | several | - | CNDP2 | -
(No1) | 4-aminobutyrate [cytosol] + ATP [cytosol] + histidine [cytosol] + 5.9577e-05 prot_A5YM72 [extracellular] → AMP [cytosol] + homocarnosine [cytosol] + PPi [cytosol] | several | - | CARNS1 | -
(No1) | H2O [cytosol] + homocarnosine [cytosol] + 4.48029e-06 prot_Q96KP4 [extracellular] → 4-aminobutyrate [cytosol] + histidine [cytosol] | several | - | CNDP2 | -
(No1) | histidine [cytosol] + 0.000112007 prot_P20711 [extracellular] → CO2 [cytosol] + histamine [cytosol] | several | - | DDC | -
(No1) | histamine [cytosol] + SAM [cytosol] + 5.00801e-05 prot_P50135 [extracellular] → N-methylhistamine [cytosol] + SAH [cytosol] | several | - | HNMT | -
(No1) | H2O [cytosol] + histamine [cytosol] + O2 [cytosol] + 2.52525e-06 prot_Q16853 [extracellular] → H2O2 [cytosol] + imidazole-4-acetaldehyde [cytosol] + NH3 [cytosol] | several | - | AOC3 | -
(No1) | histidine [cytosol] + 1.08932e-06 prot_P42357 [extracellular] → NH3 [cytosol] + urocanate [cytosol] | several | - | HAL | -
(No1) | H2O [cytosol] + urocanate [cytosol] + 6.95024e-05 prot_Q96N76 [extracellular] → 4-imidazolone-5-propanoate [cytosol] | several | - | UROC1 | -
(No1) | 4-imidazolone-5-propanoate [cytosol] + H2O [cytosol] + 6.17284e-07 prot_Q96NU7 [extracellular] → N-formimino-L-glutamate [cytosol] | several | - | AMDHD1 | -
(No2) | 7.48727e-05 prot_P05091 [extracellular] + pmet_HMR_4079 [cytosol] → beta-alanine [cytosol] + H+ [cytosol] + NADPH [cytosol] | several | - | - | -
(No3) | 7.48727e-05 prot_P30837 [extracellular] + pmet_HMR_4079 [cytosol] → beta-alanine [cytosol] + H+ [cytosol] + NADPH [cytosol] | several | - | - | -
(No4) | 7.48727e-05 prot_P49189 [extracellular] + pmet_HMR_4079 [cytosol] → beta-alanine [cytosol] + H+ [cytosol] + NADPH [cytosol] | several | - | - | -
(No5) | 1.00644e-06 prot_P49419 [extracellular] + pmet_HMR_4079 [cytosol] → beta-alanine [cytosol] + H+ [cytosol] + NADPH [cytosol] | several | - | - | -
(No1) | 4-aminobutanal [cytosol] + H2O [cytosol] + NAD+ [cytosol] + 7.93651e-05 prot_P49189 [extracellular] → 4-aminobutyrate [cytosol] + H+ [cytosol] + NADH [cytosol] | several | - | ALDH9A1 | -
(No1) | 2.38368e-06 prot_P40939 [extracellular] + pmet_HMR_4735 [mitochondria] → 3-hydroxypropionyl-CoA [mitochondria] | several | - | - | -
(No1) | 3-hydroxypropionyl-CoA [mitochondria] + H2O [mitochondria] + 9.83798e-07 prot_Q6NVY1 [extracellular] → CoA [mitochondria] + hydracrylate [mitochondria] | several | - | HIBCH | -
(No1) | hydracrylate [mitochondria] + NAD+ [mitochondria] + 7.80056e-07 prot_Q15392 [extracellular] → 3-oxopropanoate [mitochondria] + H+ [mitochondria] + NADH [mitochondria] | several | - | DHCR24 | -
(No2) | 4.90167e-08 prot_P30084 [extracellular] + pmet_HMR_4735 [mitochondria] → 3-hydroxypropionyl-CoA [mitochondria] | several | - | - | -
(No1) | 7.93651e-05 prot_P51648 [extracellular] + pmet_HMR_7993 [cytosol] → beta-alanine [cytosol] + H+ [cytosol] + NADH [cytosol] | several | - | - | -
(No2) | 7.93651e-05 prot_P05091 [extracellular] + pmet_HMR_7993 [cytosol] → beta-alanine [cytosol] + H+ [cytosol] + NADH [cytosol] | several | - | - | -
(No3) | 7.93651e-05 prot_P30837 [extracellular] + pmet_HMR_7993 [cytosol] → beta-alanine [cytosol] + H+ [cytosol] + NADH [cytosol] | several | - | - | -
(No4) | 7.93651e-05 prot_P49189 [extracellular] + pmet_HMR_7993 [cytosol] → beta-alanine [cytosol] + H+ [cytosol] + NADH [cytosol] | several | - | - | -
(No5) | 7.93651e-05 prot_P49419 [extracellular] + pmet_HMR_7993 [cytosol] → beta-alanine [cytosol] + H+ [cytosol] + NADH [cytosol] | several | - | - | -
(No1) | ATP [cytosol] + selenate [cytosol] + 6.31313e-05 prot_O43252 [extracellular] → adenylylselenate [cytosol] + PPi [cytosol] | several | - | PAPSS1 | -
(No1) | adenylylselenate [cytosol] + ATP [cytosol] + 6.31313e-05 prot_O43252 [extracellular] → 3-phosphoadenylylselenate [cytosol] + ADP [cytosol] | several | - | PAPSS1 | -
(No1) | 2.5025e-05 prot_Q9NNW7 [extracellular] + pmet_HMR_7131 [cytosol] → 3 H2O [cytosol] + 3 NADP+ [cytosol] + selenide [cytosol] | several | - | - | -
(No3) | 2.5025e-05 prot_Q16881 [extracellular] + pmet_HMR_7131 [cytosol] → 3 H2O [cytosol] + 3 NADP+ [cytosol] + selenide [cytosol] | several | - | - | -
(No1) | 4.16708e-08 prot_P23526 [extracellular] + pmet_HMR_7136 [cytosol] → adenosine [cytosol] + selenohomocysteine [cytosol] | several | - | - | -
(No2) | 4.16708e-08 prot_Q96HN2 [extracellular] + pmet_HMR_7136 [cytosol] → adenosine [cytosol] + selenohomocysteine [cytosol] | several | - | - | -
(No3) | 4.16708e-08 prot_O43865 [extracellular] + pmet_HMR_7136 [cytosol] → adenosine [cytosol] + selenohomocysteine [cytosol] | several | - | - | -
(No1) | 3.14584 prot_Q9NZL9 [extracellular] + pmet_HMR_7139 [cytosol] → Pi [cytosol] + PPi [cytosol] + se-adenosylselenomethionine [cytosol] | several | - | - | -
(No2) | 3.14584 prot_Q00266 [extracellular] + pmet_HMR_7139 [cytosol] → Pi [cytosol] + PPi [cytosol] + se-adenosylselenomethionine [cytosol] | several | - | - | -
(No3) | 3.14584 prot_P31153 [extracellular] + pmet_HMR_7139 [cytosol] → Pi [cytosol] + PPi [cytosol] + se-adenosylselenomethionine [cytosol] | several | - | - | -
(No1) | H2O [cytosol] + se-methyl-L-selenocysteine [cytosol] + 6.03865e-06 prot_Q96I15 [extracellular] → methaneselenol [cytosol] + NH3 [cytosol] + pyruvate [cytosol] | several | - | SCLY | -
(No3) | 0.0213675 prot_Q9Y6K1 [extracellular] + pmet_HMR_8640 [nucleus] → DNA-5-methylcytosine [nucleus] + H+ [nucleus] + se-adenosyl-L-selenohomocysteine [nucleus] | several | - | - | -
(No4) | 0.0213675 prot_P26358 [extracellular] + pmet_HMR_8640 [nucleus] → DNA-5-methylcytosine [nucleus] + H+ [nucleus] + se-adenosyl-L-selenohomocysteine [nucleus] | several | - | - | -
(No1) | 2.95508e-05 prot_P21953 [extracellular] + pmet_HMR_3748 [mitochondria] → CO2 [mitochondria] + H+ [mitochondria] + isobutyryl-CoA [mitochondria] + NADH [mitochondria] | several | - | - | -
(No2) | 2.95508e-05 prot_P12694 [extracellular] + pmet_HMR_3748 [mitochondria] → CO2 [mitochondria] + H+ [mitochondria] + isobutyryl-CoA [mitochondria] + NADH [mitochondria] | several | - | - | -
(No1) | 6.82501e-06 prot_P16219 [extracellular] + pmet_HMR_3751 [mitochondria] → methacrylyl-CoA [mitochondria] + ubiquinol [mitochondria] | several | - | - | -
(No2) | 6.82501e-06 prot_P45954 [extracellular] + pmet_HMR_3751 [mitochondria] → methacrylyl-CoA [mitochondria] + ubiquinol [mitochondria] | several | - | - | -
(No1) | 2.38368e-06 prot_P40939 [extracellular] + pmet_HMR_3753 [mitochondria] → 3-hydroxyisobutyryl-CoA [mitochondria] | several | - | - | -
(No1) | 3-hydroxyisobutyryl-CoA [mitochondria] + H2O [mitochondria] + 3.1211e-06 prot_Q6NVY1 [extracellular] → 3-hydroxyisobutyrate [mitochondria] + CoA [mitochondria] | several | - | HIBCH | -
(No2) | 4.90167e-08 prot_P30084 [extracellular] + pmet_HMR_3753 [mitochondria] → 3-hydroxyisobutyryl-CoA [mitochondria] | several | - | - | -
(No1) | 7.93651e-05 prot_P51648 [extracellular] + pmet_HMR_3759 [mitochondria] → H+ [mitochondria] + methylmalonate [mitochondria] + NADH [mitochondria] | several | - | - | -
(No1) | CoA [mitochondria] + methylmalonate [mitochondria] + 2.20459e-05 prot_Q02252 [extracellular] → (R)-methylmalonyl-CoA [mitochondria] + H2O [mitochondria] | several | - | ALDH6A1 | -
(No2) | 7.93651e-05 prot_P05091 [extracellular] + pmet_HMR_3759 [mitochondria] → H+ [mitochondria] + methylmalonate [mitochondria] + NADH [mitochondria] | several | - | - | -
(No3) | 7.93651e-05 prot_P30837 [extracellular] + pmet_HMR_3759 [mitochondria] → H+ [mitochondria] + methylmalonate [mitochondria] + NADH [mitochondria] | several | - | - | -
(No4) | pmet_HMR_3759 [mitochondria] + 9.25926e-06 prot_Q06278 [extracellular] → H+ [mitochondria] + methylmalonate [mitochondria] + NADH [mitochondria] | several | - | - | -
(No5) | 7.93651e-05 prot_P49189 [extracellular] + pmet_HMR_3759 [mitochondria] → H+ [mitochondria] + methylmalonate [mitochondria] + NADH [mitochondria] | several | - | - | -
(No6) | 7.93651e-05 prot_P49419 [extracellular] + pmet_HMR_3759 [mitochondria] → H+ [mitochondria] + methylmalonate [mitochondria] + NADH [mitochondria] | several | - | - | -
(No1) | 2.95508e-05 prot_P21953 [extracellular] + pmet_HMR_3767 [mitochondria] → CO2 [mitochondria] + H+ [mitochondria] + isovaleryl-CoA [mitochondria] + NADH [mitochondria] | several | - | - | -
(No2) | 2.95508e-05 prot_P12694 [extracellular] + pmet_HMR_3767 [mitochondria] → CO2 [mitochondria] + H+ [mitochondria] + isovaleryl-CoA [mitochondria] + NADH [mitochondria] | several | - | - | -
(No1) | pmet_HMR_3773 [mitochondria] + 6.94444e-05 prot_Q96RQ3 [extracellular] → 3-methylglutaconyl-CoA [mitochondria] + ADP [mitochondria] + Pi [mitochondria] | several | - | - | -
(No2) | pmet_HMR_3773 [mitochondria] + 6.94444e-05 prot_Q9HCC0 [extracellular] → 3-methylglutaconyl-CoA [mitochondria] + ADP [mitochondria] + Pi [mitochondria] | several | - | - | -
(No1) | 2.95508e-05 prot_P21953 [extracellular] + pmet_HMR_3780 [mitochondria] → 2-methylbutyryl-CoA [mitochondria] + CO2 [mitochondria] + H+ [mitochondria] + NADH [mitochondria] | several | - | - | -
(No2) | 2.95508e-05 prot_P12694 [extracellular] + pmet_HMR_3780 [mitochondria] → 2-methylbutyryl-CoA [mitochondria] + CO2 [mitochondria] + H+ [mitochondria] + NADH [mitochondria] | several | - | - | -
(No1) | 6.82501e-06 prot_P16219 [extracellular] + pmet_HMR_3783 [mitochondria] → tiglyl-CoA [mitochondria] + ubiquinol [mitochondria] | several | - | - | -
(No2) | 6.82501e-06 prot_P45954 [extracellular] + pmet_HMR_3783 [mitochondria] → tiglyl-CoA [mitochondria] + ubiquinol [mitochondria] | several | - | - | -
(No1) | 2.38368e-06 prot_P40939 [extracellular] + pmet_HMR_3785 [mitochondria] → (S)-3-hydroxy-2-methylbutyryl-CoA [mitochondria] | several | - | - | -
(No2) | 4.90167e-08 prot_P30084 [extracellular] + pmet_HMR_3785 [mitochondria] → (S)-3-hydroxy-2-methylbutyryl-CoA [mitochondria] | several | - | - | -
(No1) | 2-methyl-3-oxopropanoate [cytosol] + H2O [cytosol] + O2 [cytosol] + 9.25926e-06 prot_Q06278 [extracellular] → H2O2 [cytosol] + methylmalonate [cytosol] | several | - | AOX1 | -
(No1) | 2.95508e-08 prot_Q9H6R3 [extracellular] + pmet_HMR_3796 [mitochondria] → CoA [mitochondria] + propinol adenylate [mitochondria] | several | - | - | -
(No2) | 2.95508e-08 prot_Q9NR19 [extracellular] + pmet_HMR_3796 [mitochondria] → CoA [mitochondria] + propinol adenylate [mitochondria] | several | - | - | -
(No3) | 2.95508e-08 prot_Q9NUB1 [extracellular] + pmet_HMR_3796 [mitochondria] → CoA [mitochondria] + propinol adenylate [mitochondria] | several | - | - | -
(No1) | 1.52877e-07 prot_Q99714 [extracellular] + pmet_HMR_3823 [mitochondria] → 2-methylacetoacetyl-CoA [mitochondria] + H+ [mitochondria] + NADH [mitochondria] | several | - | - | -
(No2) | 1.52877e-07 prot_Q16836 [extracellular] + pmet_HMR_3823 [mitochondria] → 2-methylacetoacetyl-CoA [mitochondria] + H+ [mitochondria] + NADH [mitochondria] | several | - | - | -
(No1) | 2.95508e-05 prot_P21953 [extracellular] + pmet_HMR_6416 [mitochondria] → CO2 [mitochondria] + S-(2-methylpropanoyl)-dihydrolipoamide [mitochondria] | several | - | - | -
(No2) | 2.95508e-05 prot_P12694 [extracellular] + pmet_HMR_6416 [mitochondria] → CO2 [mitochondria] + S-(2-methylpropanoyl)-dihydrolipoamide [mitochondria] | several | - | - | -
(No1) | pmet_HMR_3988 [lysosome] + 2.00321e-07 prot_P07686 [extracellular] → 2 N-acetylglucosamine [lysosome] | several | - | - | -
(No3) | pmet_HMR_3988 [lysosome] + 2.00321e-07 prot_P06865 [extracellular] → 2 N-acetylglucosamine [lysosome] | several | - | - | -
(No1) | UDP-glucuronate [endoplasmic reticulum] + 0.000164366 prot_Q8NBZ7 [extracellular] → CO2 [endoplasmic reticulum] + UDP-xylose [endoplasmic reticulum] | several | - | UXS1 | -
(No1) | L-serine [endoplasmic reticulum] + UDP-xylose [endoplasmic reticulum] + 0.00765228 prot_Q9H1B5 [extracellular] → UDP [endoplasmic reticulum] + Xyl-L-Ser [endoplasmic reticulum] | several | - | XYLT2 | -
(No1) | pmet_HMR_4158 [cytosol] + 7.86906e-05 prot_Q16222 [extracellular] → PPi [cytosol] + UDP-N-acetylglucosamine [cytosol] | several | - | - | -
(No1) | H2O [cytosol] + UDP-N-acetylglucosamine [cytosol] + 8.01282e-05 prot_Q9Y223 [extracellular] → N-acetyl-D-mannosamine [cytosol] + UDP [cytosol] | several | - | GNE | -
(No1) | N-acetyl-D-mannosamine [cytosol] + 5.47705e-06 prot_P51606 [extracellular] → N-acetylglucosamine [cytosol] | several | - | RENBP | -
(No1) | ATP [cytosol] + N-acetylglucosamine [cytosol] + 0.000175144 prot_Q9UJ70 [extracellular] → ADP [cytosol] + N-acetylglucosamine-6-phosphate [cytosol] | several | - | NAGK | -
(reversible) (No1) | N-acetylglucosamine [cytosol] + 5.47705e-06 prot_P51606 [extracellular] → N-acetyl-D-mannosamine [cytosol] | several | - | RENBP | -
(No1) | ATP [cytosol] + N-acetyl-D-mannosamine [cytosol] + 8.01282e-05 prot_Q9Y223 [extracellular] → ADP [cytosol] + N-acetylmannosamine-6-phosphate [cytosol] | several | - | GNE | -
(No1) | LacCer pool [cytosol] + UDP-N-acetylglucosamine [cytosol] + 0.000298686 prot_Q9BYG0 [extracellular] → lc3Cer [cytosol] + UDP [cytosol] | several | - | B3GNT5 | -
(No1) | nLc6Cer [cytosol] + UDP-N-acetylglucosamine [cytosol] + 0.003781 prot_Q8N0V5 [extracellular] → G00077 [cytosol] + UDP [cytosol] | several | - | GCNT2 | -
(reversible) (No1) | UDP-N-acetylglucosamine [cytosol] + 4.45871e-09 prot_Q14376 [extracellular] → UDP-N-acetyl-D-galactosamine [cytosol] | several | - | GALE | -
(No1) | UDP-N-acetyl-D-galactosamine [cytosol] + 1.12052e-06 prot_Q14376 [extracellular] → UDP-N-acetylglucosamine [cytosol] | several | - | GALE | -
(No1) | LacCer pool [cytosol] + UDP-N-acetyl-D-galactosamine [cytosol] + 3.04181e-08 prot_Q00973 [extracellular] → GA2 [cytosol] + UDP [cytosol] | several | - | B4GALNT1 | -

Subsystem: Transport